Organism: Bos taurus
Category: Metabolic

## Summary
A triglyceride (TG, triacylglycerol, TAG, or triacylglyceride) is an ester derived from glycerol and three fatty acids. Triglycerides are the main constituents of body fat in humans and other animals, as well as vegetable fat. They are also present in the blood to enable the bidirectional transference of adipose fat and blood glucose from the liver, and are a major component of human skin oils (Wikipedia). De novo biosynthesis of triglycerides is also known as the phosphatidic acid pathway, and it is mainly associated with the liver and adipose tissue. All membrane-localized enzymes are coloured dark green in the image. First, dihydroxyacetone phosphate (or glycerone phosphate) from glycolysis is used by the cytosolic enzyme glycerol-3-phosphate dehydrogenase [NAD(+)] to synthesize sn-glycerol 3-phosphate. Second, the mitochondrial outer membrane enzyme glycerol-3-phosphate acyltransferase esterifies an acyl-group to the sn-1 position of sn-glycerol 3-phosphate to form 1-acyl-sn-glycerol 3-phosphate (lysophosphatidic acid or LPA). The next three steps are localized to the endoplasmic reticulum membrane. The enzyme 1-acyl-sn-glycerol-3-phosphate acyltransferase converts LPA into phosphatidic acid (1,2-diacyl-sn-glycerol 3-phosphate) by esterifying an acyl-group to the sn-2 position of the glycerol backbone. Next, magnesium-dependent phosphatidate phosphatase catalyzes the conversion of phosphatidic acid into diacylglycerol. Last, the enzyme diacylglycerol O-acyltransferase synthesizes triacylglycerol from diacylglycerol and a fatty acyl-CoA.

## Reactions and transport
1. NADH + Dihydroxyacetone phosphate + Hydrogen Ion => NAD + Glycerol 3-phosphate; enzyme: Glycerol-3-phosphate dehydrogenase [NAD(+)], cytoplasmic (GPD1)
2. Palmityl-CoA + Glycerol 3-phosphate => Coenzyme A + LPA(16:0/0:0); enzyme: Dihydroxyacetone phosphate acyltransferase (GNPAT)
3. Transport: LPA(16:0/0:0) [Mitochondrial Outer Membrane] => LPA(16:0/0:0) [Endoplasmic Reticulum Membrane]
4. Linoleoyl-CoA + LPA(16:0/0:0) => Coenzyme A + PA(16:0/18:2(9Z,12Z)); enzyme: 1-acyl-sn-glycerol-3-phosphate acyltransferase alpha (AGPAT1)
5. Water + PA(16:0/18:2(9Z,12Z)) => DG(16:0/18:2(9Z,12Z)/0:0) + Phosphate; enzyme: Lipin 1 (LPIN1)
6. alpha-Linolenoyl-CoA + DG(16:0/18:2(9Z,12Z)/0:0) => Coenzyme A + TG(16:0/18:2(9Z,12Z)/18:3(9Z,12Z,15Z)); enzyme: Diacylglycerol O-acyltransferase 1 (DGAT1)

## Linked pathways
Glycolysis via Dihydroxyacetone phosphate

## Proteins
Glycerol-3-phosphate dehydrogenase [NAD(+)], cytoplasmic (GPD1, Q5EA88); Dihydroxyacetone phosphate acyltransferase (GNPAT, A4IF87); Lipin 1 (LPIN1, E1BPE8); Diacylglycerol O-acyltransferase 1 (DGAT1, Q8MK44); 1-acyl-sn-glycerol-3-phosphate acyltransferase alpha (AGPAT1, Q95JH2)

## Metabolites
Coenzyme A; DG(16:0/18:2(9Z,12Z)/0:0); Dihydroxyacetone phosphate; Glycerol 3-phosphate; Hydrogen Ion; LPA(16:0/0:0); Linoleoyl-CoA; NAD; NADH; PA(16:0/18:2(9Z,12Z)); Palmityl-CoA; Phosphate; TG(16:0/18:2(9Z,12Z)/18:3(9Z,12Z,15Z)); Water; alpha-Linolenoyl-CoA

Pathway: De Novo Triacylglycerol Biosynthesis TG(16:0/18:2(9Z,12Z)/18:3(9Z,12Z,15Z)) (SMP0073993, PW075009)